One subsystem of KBase model GCF_000294775.2, a genome-scale metabolic model of Cytobacillus oceanisediminis 2691: 62 reactions and 58 genes.
The model file names no subsystems; reactions are grouped by the subsystem or pathway that their identifiers have in BiGG, VMH, KEGG or MetaCyc, so a group may be only a fragment of its pathway.

- ATP + AMP + H+ <-> 2 ADP in the cytosol. ATP:AMP phosphotransferase (EC 2.7.4.3), encoded by A361_RS00840.
- H+ + 5'-Phosphoribosyl-4-carboxy-5-aminoimidazole -> CO2 + AIR in the cytosol. 1-(5-Phospho-D-ribosyl)-5-amino-4-imidazolecarboxylate carboxy-lyase (EC 4.1.1.21), encoded by (A361_RS01855 and A361_RS01850) or A361_RS01855 or A361_RS01850.
- ATP + 5'-Phosphoribosylformylglycinamidine <-> ADP + Phosphate + H+ + AIR in the cytosol. 2-(Formamido)-N1-(5-phosphoribosyl)acetamidine cyclo-ligase (ADP-forming) (EC 6.3.3.1), encoded by A361_RS01890.
- 5-Hydroxy-2-oxo-4-ureido-2,5-dihydro-1H-imidazole-5-carboxylate -> CO2 + (R)-Allantoin in the cytosol. rxn04457, no gene assigned.
- H2O + L-Glutamine + PRPP -> PPi + L-Glutamate + H+ + 5-Phosphoribosylamine in the cytosol. 5-phosphoribosylamine:diphosphate phospho-alpha-D-ribosyltransferase (glutamate-amidating) (EC 2.4.2.14), encoded by A361_RS01885.
- ATP + Glycine + 5-Phosphoribosylamine -> ADP + Phosphate + H+ + GAR in the cytosol. 5-Phospho-D-ribosylamine:glycine ligase (ADP-forming) (EC 6.3.4.13), encoded by A361_RS01905.
- 10-Formyltetrahydrofolate + GAR <-> H+ + Tetrahydrofolate + N-Formyl-GAR in the cytosol. 10-Formyltetrahydrofolate:5'-phosphoribosylglycinamide formyltransferase (EC 2.1.2.2), encoded by A361_RS01895.
- 10-Formyltetrahydrofolate + AICAR <-> Tetrahydrofolate + FAICAR in the cytosol. 10-Formyltetrahydrofolate:5'-phosphoribosyl-5-amino-4-imidazolecarboxamide formyltransferase (EC 2.1.2.3), encoded by A361_RS01900.
- H2O + IMP <-> FAICAR in the cytosol. IMP 1,2-hydrolase (decyclizing) (EC 2.1.2.3, 3.5.4.10), encoded by A361_RS01900.
- H2O + ATP + L-Glutamine + N-Formyl-GAR -> ADP + Phosphate + L-Glutamate + H+ + 5'-Phosphoribosylformylglycinamidine in the cytosol. 5'-Phosphoribosylformylglycinamide:L-glutamine amido-ligase (ADP-forming) (EC 6.3.5.3), encoded by A361_RS01875 and A361_RS01880 and A361_RS01870.
- ATP + GDP <-> ADP + GTP in the cytosol. ATP:GDP phosphotransferase (EC 2.7.4.6), encoded by A361_RS19460.
- H2O + AMP -> Phosphate + Adenosine in the cytosol. Adenosine 5'-monophosphate phosphohydrolase (EC 3.1.3.5), encoded by A361_RS02645 and A361_RS25435.
- H2O + Adenosine <-> D-Ribose + Adenine in the cytosol. Adenosine ribohydrolase (EC 3.2.2.1, 3.2.2.7, 3.2.2.8), encoded by A361_RS18775 and A361_RS11345 and A361_RS18375.
- H2O + Xanthosine <-> D-Ribose + XAN in the cytosol. Xanthosine ribohydrolase (EC 3.2.2.1, 3.2.2.8), encoded by A361_RS18775 and A361_RS11345 and A361_RS18375.
- H2O + Inosine <-> D-Ribose + HYXN in the cytosol. Inosine ribohydrolase (EC 3.2.2.1, 3.2.2.2, 3.2.2.8), encoded by A361_RS18775 and A361_RS11345 and A361_RS18375.
- H2O + Guanosine <-> D-Ribose + Guanine in the cytosol. Guanosine ribohydrolase (EC 3.2.2.1, 3.2.2.8), encoded by A361_RS18775 and A361_RS11345 and A361_RS18375.
- Phosphate + Guanosine <-> Guanine + Ribose 1-phosphate in the cytosol. guanosine:phosphate alpha-D-ribosyltransferase (EC 2.4.2.1, 2.4.2.15), encoded by A361_RS18625 and A361_RS03375 and A361_RS19835.
- PRPP + Guanine -> PPi + H+ + GMP in the cytosol. GMP:diphosphate 5-phospho-alpha-D-ribosyltransferase (EC 2.4.2.22, 2.4.2.7, 2.4.2.8), encoded by A361_RS00420.
- NADPH + 2 H+ + GMP -> NADP + NH3 + IMP in the cytosol. inosine-5'-phosphate:NADP+ oxidoreductase (aminating) (EC 1.6.6.8, 1.7.1.7), encoded by A361_RS11160.
- GTP + L-Aspartate + IMP -> Phosphate + GDP + 2 H+ + Adenylosuccinate in the cytosol. IMP:L-aspartate ligase (GDP-forming) (EC 6.3.4.4), encoded by A361_RS27045.
- Adenylosuccinate <-> AMP + Fumarate in the cytosol. N6-(1,2-dicarboxyethyl)AMP AMP-lyase (fumarate-forming) (EC 4.3.2.2), encoded by A361_RS01860.
- SAICAR <-> H+ + Fumarate + AICAR in the cytosol. 1-(5'-Phosphoribosyl)-5-amino-4-(N-succinocarboxamide)-imidazole AMP-lyase (EC 4.3.2.2), encoded by A361_RS01860.
- H2O + IMP -> Phosphate + Inosine in the cytosol. Inosine 5'-monophosphate phosphohydrolase (EC 3.1.3.5, 3.1.3.99), encoded by A361_RS02645 and A361_RS25435.
- Phosphate + Inosine <-> HYXN + Ribose 1-phosphate in the cytosol. inosine:phosphate alpha-D-ribosyltransferase (EC 2.4.2.1, 2.4.2.15), encoded by A361_RS18625 and A361_RS03375 and A361_RS19835.
- PRPP + HYXN -> PPi + H+ + IMP in the cytosol. IMP:diphosphate phospho-D-ribosyltransferase (EC 2.4.2.8), encoded by A361_RS00420.
- H2O + NAD + IMP <-> NADH + H+ + XMP in the cytosol. IMP:NAD+ oxidoreductase (EC 1.1.1.205), encoded by A361_RS00080 and A361_RS08725.
- H2O + XMP -> Phosphate + Xanthosine in the cytosol. Xanthosine 5'-phosphate phosphohydrolase (EC 3.1.3.5), encoded by A361_RS02645 and A361_RS25435.
- Phosphate + Xanthosine <-> XAN + Ribose 1-phosphate in the cytosol. Xanthosine:orthophosphate ribosyltransferase (EC 2.4.2.-, 2.4.2.1), encoded by A361_RS18625 and A361_RS03375 and A361_RS19835.
- H2O + NAD + HYXN <-> NADH + H+ + XAN in the cytosol. hypoxanthine:NAD+ oxidoreductase (EC 1.17.1.4), encoded by A361_RS12350 or A361_RS12355 or A361_RS12365.
- H2O + NAD + XAN -> NADH + H+ + Urate in the cytosol. xanthine:NAD+ oxidoreductase (EC 1.1.1.204, 1.17.1.4), encoded by A361_RS12350 and A361_RS12355 and A361_RS12365.
- PRPP + XAN -> PPi + H+ + XMP in the cytosol. XMP:pyrophosphate phosphoribosyltransferase (EC 2.4.2.22, 2.4.2.8), encoded by A361_RS00420 or A361_RS19085.
- H2O + ATP + L-Glutamine + XMP -> PPi + AMP + L-Glutamate + 3 H+ + GMP in the cytosol. Xanthosine-5'-phosphate:L-glutamine amido-ligase (AMP-forming) (EC 6.3.5.2), no gene assigned.
- H2O + GMP -> Phosphate + Guanosine in the cytosol. Guanosine 5'-monophosphate phosphohydrolase (EC 3.1.3.5), encoded by A361_RS02645 and A361_RS25435.
- ATP + H+ + GMP <-> ADP + GDP in the cytosol. ATP:GMP phosphotransferase (EC 2.7.4.8), encoded by A361_RS09400.
- Phosphate + Adenosine <-> Adenine + Ribose 1-phosphate in the cytosol. Adenosine:phosphate alpha-D-ribosyltransferase (EC 2.4.2.1), encoded by A361_RS18625 and A361_RS03375 and A361_RS19835.
- H2O + H+ + Adenine -> NH3 + HYXN in the cytosol. Adenine aminohydrolase (EC 3.5.4.2), encoded by A361_RS01915 and A361_RS12330 and A361_RS15200 and A361_RS12430.
- Phosphate + Deoxyinosine <-> HYXN + deoxyribose-1-phosphate in the cytosol. Deoxyinosine:orthophosphate ribosyltransferase (EC 2.4.2.1, 2.4.2.4), encoded by A361_RS18625 and A361_RS03375 and A361_RS19835.
- Phosphate + Deoxyadenosine <-> Adenine + deoxyribose-1-phosphate in the cytosol. Deoxyadenosine:orthophosphate ribosyltransferase (EC 2.4.2.1), encoded by A361_RS18625 and A361_RS03375 and A361_RS19835.
- PRPP + Adenine -> PPi + AMP + H+ in the cytosol. AMP:diphosphate phospho-D-ribosyltransferase (EC 2.4.2.7, 2.4.2.8), encoded by A361_RS21510.
- Phosphate + Deoxyguanosine <-> Guanine + deoxyribose-1-phosphate in the cytosol. Deoxyguanosine:orthophosphate ribosyltransferase (EC 2.4.2.1, 2.4.2.4), encoded by A361_RS18625 and A361_RS03375 and A361_RS19835.
- H2O + H+ + Guanine -> NH3 + XAN in the cytosol. Guanine aminohydrolase (EC 3.5.4.3), encoded by A361_RS26720 and A361_RS16960 and A361_RS12450.
- H2O + H+ + Adenosine -> NH3 + Inosine in the cytosol. Adenosine aminohydrolase (EC 3.5.4.4), encoded by A361_RS11055.
- ATP + L-Aspartate + 5'-Phosphoribosyl-4-carboxy-5-aminoimidazole -> ADP + Phosphate + H+ + SAICAR in the cytosol. 1-(5-Phosphoribosyl)-5-amino-4-carboxyimidazole:L-aspartate ligase (ADP-forming) (EC 6.3.2.6), encoded by A361_RS01865.
- ATP + IDP <-> ADP + ITP in the cytosol. ATP:IDP phosphotransferase (EC 2.7.4.6), encoded by A361_RS19460.
- H2O + ADPribose -> AMP + 2 H+ + ribose-5-phosphate in the cytosol. ADPribose ribophosphohydrolase (EC 3.6.1.-, 3.6.1.13, 3.6.1.21), encoded by A361_RS19880 and A361_RS11040.
- ADP + trdrd -> H2O + dADP + trdox in the cytosol. 2'-Deoxyadenosine 5'-diphosphate:oxidized-thioredoxin 2'-oxidoreductase (EC 1.17.4.1), encoded by A361_RS18260 or A361_RS18265.
- ATP + H+ + dAMP <-> ADP + dADP in the cytosol. ATP:dAMP phosphotransferase (EC 2.7.4.11, 2.7.4.3), encoded by A361_RS00840.
- ATP + dADP <-> ADP + dATP in the cytosol. ATP:dADP phosphotransferase (EC 2.7.4.6), encoded by A361_RS19460.
- ATP + Sulfate <-> PPi + APS in the cytosol. ATP:sulfate adenylyltransferase (EC 2.7.7.4), encoded by A361_RS11870 and A361_RS13665.
- ATP + APS <-> ADP + 3-phosphoadenylylsulfate + H+ in the cytosol. ATP:adenylylsulfate 3'-phosphotransferase (EC 2.7.1.25), encoded by A361_RS11865 and A361_RS13660.
- ATP + GTP <-> AMP + 2 H+ + Guanosine 5'-triphosphate,3'-diphosphate in the cytosol. ATP:GTP 3'-diphosphotransferase (EC 2.7.6.5), encoded by A361_RS21505 or (A361_RS13980 and A361_RS07620).
- ATP -> PPi + H+ + cAMP in the cytosol. ATP diphosphate-lyase (cyclizing; 3',5'-cyclic-AMP-forming) (EC 4.6.1.1), encoded by A361_RS07610 or A361_RS07610.
- H2O + 2',3'-Cyclic AMP -> H+ + 3'-AMP in the cytosol. 2',3'-Cyclic AMP 3'-nucleotidohydrolase (EC 3.1.4.16), encoded by A361_RS13290 and A361_RS08515 and A361_RS05190.
- H2O + 2',3'-Cyclic GMP -> H+ + Gp in the cytosol. 2',3'-Cyclic GMP 3'-nucleotidohydrolase (EC 3.1.4.16), encoded by A361_RS13290 and A361_RS08515 and A361_RS05190.
- GDP + trdrd -> H2O + dGDP + trdox in the cytosol. 2'-Deoxyguanosine 5'-diphosphate:oxidized-thioredoxin 2'-oxidoreductase (EC 1.17.4.1), encoded by A361_RS18260 or A361_RS18265.
- ATP + H+ + dGMP <-> ADP + dGDP in the cytosol. ATP:(d)GMP phosphotransferase (EC 2.7.4.12, 2.7.4.8), encoded by A361_RS09400.
- ATP + dGDP <-> ADP + dGTP in the cytosol. ATP:dGDP phosphotransferase (EC 2.7.4.6), encoded by A361_RS19460.
- H2O + dGMP -> Phosphate + Deoxyguanosine in the cytosol. 2'-Deoxyguanosine 5'-monophosphate phosphohydrolase (EC 3.1.3.5), encoded by A361_RS02645 and A361_RS25435.
- ATP + Deoxyguanosine <-> ADP + H+ + dGMP in the cytosol. ATP:deoxyguanosine 5'-phosphotransferase (EC 2.7.1.113), encoded by A361_RS00120 and A361_RS00115.
- ATP + Deoxyadenosine <-> ADP + H+ + dAMP in the cytosol. ATP:deoxyadenosine 5'-phosphotransferase (EC 2.7.1.76), encoded by A361_RS00120 and A361_RS00115.
- H2O + dAMP -> Phosphate + Deoxyadenosine in the cytosol. 2'-Deoxyadenosine 5'-monophosphate phosphohydrolase (EC 3.1.3.5), encoded by A361_RS02645 and A361_RS25435.
- H2O + H+ + Deoxyadenosine -> NH3 + Deoxyinosine in the cytosol. Deoxyadenosine aminohydrolase (EC 3.5.4.4), encoded by A361_RS11055.

Subsystem: Purine metabolism